Lipid Metabolism in an organism or community that the file does not name
Subsystem of SRR9275185.asm1 (Gibbons-Lab/2021_microbiome_course_data), a genome-scale metabolic model of an organism or community that the file does not name. It holds 7 reactions and 3 genes.
The model file names no subsystems; reactions are grouped by the subsystem or pathway that their identifiers have in BiGG, VMH, KEGG or MetaCyc, so a group may be only a fragment of its pathway.

1. Transport by Glut-5 Transporter into Extracellular Space (GLCRt1)
   D-Glucarate [extracellular space] <=> D-Glucarate [cytosol]

2. Glycerate kinase (GLYCK_1)
   ATP + (R)-Glycerate => 3-Phospho-D-glycerate + ADP + H+  (cytosol)
   Genes: k141_60_92

3. Glycerophosphodiester phosphodiesterase (Glycerophosphocholine) (GPDDA1_1)
   Sn-Glycero-3-phosphocholine + H2O => Choline + Glycerol 3-phosphate + H+  (extracellular space)
   Genes: k141_11_8

4. Glycerophosphodiester phosphodiesterase (Glycerophosphoethanolamine) (GPDDA2_1)
   Glycerophosphoglycerol + H2O => Glycerol 3-phosphate + Glycerol + H+  (extracellular space)
   Genes: k141_11_8

5. Glycerophosphodiester phosphodiesterase (Glycerophosphoserine) (GPDDA3_1)
   Glycerophosphoserine + H2O => Glycerol 3-phosphate + H+ + L-Serine  (extracellular space)
   Genes: k141_11_8

6. Glycerophosphodiester phosphodiesterase (Glycerophosphoglycerol) (GPDDA4_1)
   Glycerophosphoglycerol [extracellular space] + H2O [cytosol] => Glycerol 3-phosphate [cytosol] + Glycerol [cytosol] + H+ [cytosol]
   Genes: k141_11_8

7. NAD diphosphatase, peroxisomal (NADDPp_1)
   H2O + NAD+ <=> AMP + NMN + 2 H+  (cytosol)
   Genes: k141_24_83

Genes: k141_60_92, k141_11_8, k141_24_83